Cardiolipin Biosynthesis CL(18:4(6Z,9Z,12Z,15Z)/20:5(5Z,8Z,11Z,14Z,17Z)/18:4(6Z,9Z,12Z,15Z)/20:5(5Z,8Z,11Z,14Z,17Z)) (SMP0660911)

Organism: Rattus norvegicus
Category: Metabolite Pathway / Metabolic

Description
Cardiolipin (CL) is an important component of the inner mitochondrial membrane where it constitutes about 20% of the total lipid composition. It is essential for the optimal function of numerous enzymes that are involved in mitochondrial energy metabolism (Wikipedia). Cardiolipin biosynthesis occurs mainly in the mitochondria, but there also exists an alternative synthesis route for CDP-diacylglycerol that takes place in the endoplasmic reticulum. This second route may supplement this pathway. All membrane-localized enzymes are coloured dark green in the image. First, dihydroxyacetone phosphate (or glycerone phosphate) from glycolysis is used by the cytosolic enzyme glycerol-3-phosphate dehydrogenase [NAD(+)] to synthesize sn-glycerol 3-phosphate. Second, the mitochondrial outer membrane enzyme glycerol-3-phosphate acyltransferase esterifies an acyl-group to the sn-1 position of sn-glycerol 3-phosphate to form 1-acyl-sn-glycerol 3-phosphate (lysophosphatidic acid or LPA). Third, the enzyme 1-acyl-sn-glycerol-3-phosphate acyltransferase converts LPA into phosphatidic acid (PA or 1,2-diacyl-sn-glycerol 3-phosphate) by esterifying an acyl-group to the sn-2 position of the glycerol backbone. PA is then transferred to the inner mitochondrial membrane to continue cardiolipin synthesis. Fourth, magnesium-dependent phosphatidate cytidylyltransferase catalyzes the conversion of PA into CDP-diacylglycerol. Fifth, CDP-diacylglycerol--glycerol-3-phosphate 3-phosphatidyltransferase synthesizes phosphatidylglycerophosphate (PGP). Sixth, phosphatidylglycerophosphatase and protein-tyrosine phosphatase dephosphorylates PGP to form phosphatidylglycerol (PG). Last, cardiolipin synthase catalyzes the synthesis of cardiolipin by transferring a phosphatidyl group from a second CDP-diacylglycerol to PG. It requires a divalent metal cation cofactor.

References
PMID 15057822, PMID 22673903, PMID 15489334, PMID 15632090